One subsystem of Path2Models BMID000000140693, a genome-scale metabolic model of Roseiflexus sp. (strain RS-1): 16 reactions and 40 genes.
The model assigns no subsystems; reactions are grouped by the KEGG pathway of their KEGG reaction, so a group may be only a fragment of its pathway. Arrows are two-way because the pipeline did not curate directions.

reaction | equation | compartment | EC | gene rule | PMID
Acetyl-CoA:acetyl-CoA C-acetyltransferase | CoA + acetoacetyl-CoA(4-) <-> 2 acetyl-CoA(4-) | intracellular | 2.3.1.16, 2.3.1.9 | RoseRS_0429 or RoseRS_2545 or RoseRS_3911 or RoseRS_4348 | -
Acetyl-CoA:carbon-dioxide ligase (ADP-forming) | H(+) + malonyl-CoA(5-) + ADP + phosphate <-> acetyl-CoA(4-) + ATP + bicarbonate | intracellular | 6.4.1.2 | RoseRS_0392 or RoseRS_0393 or RoseRS_3172 or RoseRS_3199 or RoseRS_3200 or RoseRS_3203 or RoseRS_3603 | -
Propanoyl-CoA:carbon-dioxide ligase (ADP-forming) | H(+) + (S)-methylmalonyl-CoA(5-) + ADP + phosphate <-> ATP + bicarbonate + propionyl-CoA(4-) | intracellular | 6.4.1.3 | RoseRS_3827 | -
Propionyladenylate:CoA propionyltransferase | H(+) + AMP + propionyl-CoA(4-) <-> CoA + propanoyl-AMP(1-) | intracellular | 6.2.1.1, 6.2.1.17 | RoseRS_2003 or RoseRS_2004 | -
ATP:propanoate adenylyltransferase | H(+) + ATP + propionate <-> diphosphate(3-) + propanoyl-AMP(1-) | intracellular | 2.8.3.1, 6.2.1.1, 6.2.1.17 | RoseRS_2003 or RoseRS_2004 | -
Propanoyl-CoA:(acceptor) 2,3-oxidoreductase | Electron-transferring flavoprotein + propionyl-CoA(4-) <-> a reduced electron-transfer flavoprotein + acryloyl-CoA(4-) | intracellular | 1.3.8.7, 1.3.99.3 | RoseRS_2971 | -
3-Hydroxypropionyl-CoA hydro-lyase | H2O + acryloyl-CoA(4-) <-> 3-hydroxypropanoyl-CoA(4-) | intracellular | 4.2.1.116, 4.2.1.17 | RoseRS_3202 or MetaCyc_GH5Z_2336_MONOMER | -
glycerone-phosphate phosphate-lyase (methylglyoxal-forming) | methylglyoxal + phosphate <-> glycerone phosphate | intracellular | 4.2.3.3 | RoseRS_1706 or MetaCyc_GH5Z_1730_MONOMER | -
3-oxopropanoate:NADP+ oxidoreductase (CoA-malonylating) | H(+) + malonyl-CoA(5-) + NADPH <-> CoA + 3-oxopropanoate + NADP(+) | intracellular | 1.2.1.-, 1.2.1.18, 1.2.1.75 | RoseRS_3201 | -
beta-alanine:2-oxoglutarate aminotransferase | 3-oxopropanoate + L-glutamate <-> beta-alanine zwitterion + 2-oxoglutarate | intracellular | 2.6.1.19, 2.6.1.55 | RoseRS_1738 or RoseRS_3926 or RoseRS_4570 | -
L-Alanine:3-oxopropanoate aminotransferase | 3-oxopropanoate + L-alanine zwitterion <-> beta-alanine zwitterion + pyruvate | intracellular | 2.6.1.18 | RoseRS_1738 or RoseRS_3926 or RoseRS_4570 | -
Propane-1,3-diol:NAD+ 1-oxidoreductase | H(+) + NADH(2-) + propanal <-> propan-1-ol + NAD(+) | intracellular | 1.1.1.1, 1.1.1.202 | MetaCyc_GH5Z_758_MONOMER or MetaCyc_GH5Z_1506_MONOMER or MetaCyc_GH5Z_2672_MONOMER or MetaCyc_GH5Z_3243_MONOMER or MetaCyc_GH5Z_3303_MONOMER or MetaCyc_GH5Z_3794_MONOMER or MetaCyc_GH5Z_3971_MONOMER or MetaCyc_GH5Z_4507_MONOMER | -
Succinate:CoA ligase (ADP-forming) | ADP + phosphate + succinyl-CoA(5-) <-> CoA + succinate(2-) + ATP | intracellular | 6.2.1.4, 6.2.1.5 | RoseRS_3250 or RoseRS_3930 or RoseRS_4175 or RoseRS_4176 | -
Succinate:CoA ligase (GDP-forming) | H(+) + CoA + succinate(2-) + GTP <-> GDP(2-) + phosphate + succinyl-CoA(5-) | intracellular | 6.2.1.4 | RoseRS_3250 or RoseRS_3930 | -
(R)-Methylmalonyl-CoA CoA-carbonylmutase | succinyl-CoA(5-) <-> (R)-methylmalonyl-CoA(5-) | intracellular | 5.4.99.2 | RoseRS_0214 or RoseRS_0544 or RoseRS_0545 or RoseRS_2024 | -
Methylmalonyl-CoA epimerase | (R)-methylmalonyl-CoA(5-) <-> (S)-methylmalonyl-CoA(5-) | intracellular | 5.1.99.1 | RoseRS_0480 | -

Genes: RoseRS_3250, RoseRS_3930, RoseRS_4175, RoseRS_4176, RoseRS_0429, RoseRS_2545, RoseRS_3911, RoseRS_4348, RoseRS_0214, RoseRS_0544, RoseRS_0545, RoseRS_2024, RoseRS_0480, RoseRS_1738, RoseRS_3926, RoseRS_4570, RoseRS_1706, MetaCyc_GH5Z_1730_MONOMER, RoseRS_0392, RoseRS_0393, RoseRS_3172, RoseRS_3199, RoseRS_3200, RoseRS_3203, RoseRS_3603, RoseRS_2003, RoseRS_2004, RoseRS_2971, RoseRS_3201, RoseRS_3202, MetaCyc_GH5Z_2336_MONOMER, RoseRS_3827, MetaCyc_GH5Z_758_MONOMER, MetaCyc_GH5Z_1506_MONOMER, MetaCyc_GH5Z_2672_MONOMER, MetaCyc_GH5Z_3243_MONOMER, MetaCyc_GH5Z_3303_MONOMER, MetaCyc_GH5Z_3794_MONOMER, MetaCyc_GH5Z_3971_MONOMER, MetaCyc_GH5Z_4507_MONOMER

Subsystem: Propanoate metabolism